A KEGG organism pathway
Organism: Bacillus sp. BD59S (Prokaryotes > Bacteria > Bacilli > Bacillus)
Derived from the reference map by orthology, which does not show that the pathway is active here.
Only part of this genome's gene assignments is listed here.

Reaction sequence 1 (genes listed for only part of it):
(1) D-Glucose 1-phosphate => dTDP-glucose. dTTP + D-Glucose 1-phosphate <=> Diphosphate + dTDP-glucose (R02328, EC 2.7.7.24). Catalysed by glucose-1-phosphate thymidylyltransferase: EKQ63_07765.
(2) dTDP-glucose => dTDP-4-oxo-6-deoxy-D-glucose. dTDP-glucose <=> dTDP-4-oxo-6-deoxy-D-glucose + H2O (R06513, EC 4.2.1.46). Catalysed by dTDP-glucose 4,6-dehydratase: rfbB (EKQ63_07775).
(3) dTDP-4-oxo-6-deoxy-D-glucose => dTDP-4-dehydro-beta-L-rhamnose. Reaction R06514.
(4) dTDP-4-dehydro-beta-L-rhamnose => dTDP-L-rhamnose. dTDP-L-rhamnose + NADP+ <=> dTDP-4-dehydro-beta-L-rhamnose + NADPH + H+ (R02777, EC 1.1.1.133). Catalysed by dTDP-4-dehydrorhamnose reductase: rfbD (EKQ63_07780).

Further reactions:
- myo-Inositol => 2,4,6/3,5-Pentahydroxycyclohexanone. myo-Inositol + NAD+ <=> 2,4,6/3,5-Pentahydroxycyclohexanone + NADH + H+ (R01183, EC 1.1.1.18). Catalysed by myo-inositol 2-dehydrogenase / D-chiro-inositol 1-dehydrogenase: iolG (EKQ63_16585).

This pathway is Streptomycin biosynthesis - Bacillus sp. BD59S.
KEGG pathway babd00521
Class: Metabolism > Biosynthesis of other secondary metabolites

Streptomycin is an aminocyclitol-aminoglycoside antibiotic produced by Streptomyces griseus. Streptomycin consists of aminocyclitol (streptidine), 6-deoxyhexose (streptose), and N-methyl-L-glucosamine moieties, which are formed by independent biosynthetic pathways. All of the moieties are derived from D-glucose. The streptidine moiety is synthesized via myo-inositol, which is then oxidized at C-1 and transaminated to give scyllo-inosamine. After phosphorylation, the compound is transamidinated by arginine. The same procedure is repeated at the C-3 position. The streptose moiety is made from D-glucose via a dTDP-glucose pathway. The exact biosynthetic route for the N-methyl-L-glucosamine moiety is unknown, though the biosynthetic gene cluster have been proposed.

Modules complete in this genome:
- dTDP-L-Rha biosynthesis, Glc-1P => dTDP-L-Rha (M00793)
